# Cardiolipin Biosynthesis CL(20:4(5Z,8Z,11Z,14Z)/14:0/16:1(9Z)/20:4(5Z,8Z,11Z,14Z)) (SMP0672312)

Organism: Rattus norvegicus
Category: Metabolite Pathway / Metabolic
Propagated by homology from SMP022919

## Description
Cardiolipin (CL) is an important component of the inner mitochondrial membrane where it constitutes about 20% of the total lipid composition. It is essential for the optimal function of numerous enzymes that are involved in mitochondrial energy metabolism (Wikipedia). Cardiolipin biosynthesis occurs mainly in the mitochondria, but there also exists an alternative synthesis route for CDP-diacylglycerol that takes place in the endoplasmic reticulum. This second route may supplement this pathway. All membrane-localized enzymes are coloured dark green in the image. First, dihydroxyacetone phosphate (or glycerone phosphate) from glycolysis is used by the cytosolic enzyme glycerol-3-phosphate dehydrogenase [NAD(+)] to synthesize sn-glycerol 3-phosphate. Second, the mitochondrial outer membrane enzyme glycerol-3-phosphate acyltransferase esterifies an acyl-group to the sn-1 position of sn-glycerol 3-phosphate to form 1-acyl-sn-glycerol 3-phosphate (lysophosphatidic acid or LPA). Third, the enzyme 1-acyl-sn-glycerol-3-phosphate acyltransferase converts LPA into phosphatidic acid (PA or 1,2-diacyl-sn-glycerol 3-phosphate) by esterifying an acyl-group to the sn-2 position of the glycerol backbone. PA is then transferred to the inner mitochondrial membrane to continue cardiolipin synthesis. Fourth, magnesium-dependent phosphatidate cytidylyltransferase catalyzes the conversion of PA into CDP-diacylglycerol. Fifth, CDP-diacylglycerol--glycerol-3-phosphate 3-phosphatidyltransferase synthesizes phosphatidylglycerophosphate (PGP). Sixth, phosphatidylglycerophosphatase and protein-tyrosine phosphatase dephosphorylates PGP to form phosphatidylglycerol (PG). Last, cardiolipin synthase catalyzes the synthesis of cardiolipin by transferring a phosphatidyl group from a second CDP-diacylglycerol to PG. It requires a divalent metal cation cofactor.

## References
PMID 15057822, PMID 22673903, PMID 15489334, PMID 15632090